One subsystem of PlantCoreMetabolism v1.3.0 (AnyaLindstromBattle/Thesis), a genome-scale metabolic model of an organism or community that the file does not name: 6 reactions.

1. RXN-7676:Chlorophyllide-a oxygenase, EC 1.13.12.14
   OXYGEN-MOLECULE + CHLOROPHYLLIDE-A + NADPH + H+ -> NADP + CPD-7015 + H2O  (plastid)

2. RXN-7677:Chlorophyllide-a oxygenase, EC 1.13.12.14
   OXYGEN-MOLECULE + H+ + NADPH + CPD-7015 -> 2 H2O + NADP + CPD-7014  (plastid)

3. RXN-7674:NIL
   0.8 PHYTYL-PYROPHOSPHATE + CPD-7014 + 0.2 aPHYTYL-PYROPHOSPHATE_p -> 0.45 bPPI + CHLOROPHYLL-B + 0.55 PPi + 0.65 H+  (plastid)

4. RXN-7678:NIL, EC 1.1.1.294
   CHLOROPHYLL-B + NADH + H+ -> NAD + CPD-7016  (plastid)

5. RXN-7679:NIL
   2 Reduced_ferredoxins + CPD-7016 + 2 H+ -> H2O + CHLOROPHYLL-A + 2 Oxidized_ferredoxins  (plastid)

6. RXN-7678:NIL, EC 1.1.1.294
   CHLOROPHYLL-B + H+ + NADPH -> CPD-7016 + NADP  (plastid)

Subsystem: chlorophyll cycle